2-Oxocarboxylic acid metabolism - Columba livia (rock pigeon)
KEGG pathway clv01210
Organism: Columba livia (rock pigeon) (Eukaryotes > Animals > Birds > other Neoaves)
Genes are placed on KEGG's reference pathway by orthology. The organism may not use every step.
Class: Pathway map

Citrate cycle, first carbon oxidation, oxaloacetate => 2-oxoglutarate (module M00010, complete in this genome):
(1) Oxaloacetate + Acetyl-CoA => Citrate. Citrate + CoA <=> Acetyl-CoA + H2O + Oxaloacetate (R00351, EC 2.3.3.1). Catalysed by citrate synthase: CS (102085617).
(2) Citrate => Isocitrate. Citrate <=> cis-Aconitate + H2O (R01325, EC 4.2.1.3). Catalysed by aconitate hydratase: ACO2 (102087373), ACO1 (102098614). Then: Isocitrate <=> cis-Aconitate + H2O (R01900, EC 4.2.1.3). Catalysed by aconitate hydratase: ACO2, ACO1. Alternatively: Citrate <=> Isocitrate (R01324, EC 4.2.1.3). Catalysed by aconitate hydratase: ACO2, ACO1.
(3) Isocitrate => 2-Oxoglutarate. Isocitrate + NADP+ <=> Oxalosuccinate + NADPH + H+ (R01899, EC 1.1.1.42). Catalysed by isocitrate dehydrogenase: IDH2 (102086175), IDH1 (102088917). Then: Oxalosuccinate <=> 2-Oxoglutarate + CO2 (R00268, EC 1.1.1.42). Catalysed by isocitrate dehydrogenase: IDH2, IDH1. Alternatively: Isocitrate + NADP+ <=> 2-Oxoglutarate + CO2 + NADPH + H+ (R00267, EC 1.1.1.42). Catalysed by isocitrate dehydrogenase: IDH2, IDH1. Alternatively: Isocitrate + NAD+ <=> 2-Oxoglutarate + CO2 + NADH + H+ (R00709, EC 1.1.1.41). Catalysed by isocitrate dehydrogenase (NAD+): IDH3A (102084068), IDH3B (102089326).

Further reactions:
* 3-Methyl-2-oxobutanoic acid <=> L-Valine. L-Valine + 2-Oxoglutarate <=> 3-Methyl-2-oxobutanoic acid + L-Glutamate (R01214, EC 2.6.1.42). Catalysed by branched-chain amino acid aminotransferase: BCAT1 (102097105).
* (S)-3-Methyl-2-oxopentanoic acid <=> L-Isoleucine. L-Isoleucine + 2-Oxoglutarate <=> (S)-3-Methyl-2-oxopentanoic acid + L-Glutamate (R02199, EC 2.6.1.42). Catalysed by branched-chain amino acid aminotransferase: BCAT1.
* N-Acetylornithine => L-Ornithine. N-Acetylornithine + H2O <=> Acetate + L-Ornithine (R00669, EC 3.5.1.14). Catalysed by aminoacylase: ACY1 (102085226).
* 2-Oxoglutarate <=> L-Glutamate. L-Alanine + 2-Oxoglutarate <=> Pyruvate + L-Glutamate (R00258, EC 2.6.1.2). Catalysed by alanine transaminase: GPT2 (102089178), GPT (102090987).
* Links 2-Oxoglutarate + L-Phenylalanine and L-Glutamate + Phenylpyruvate. L-Phenylalanine + 2-Oxoglutarate <=> Phenylpyruvate + L-Glutamate (R00694, EC 2.6.1.1). Catalysed by aspartate aminotransferase, cytoplasmic: GOT1 (102096743); aspartate aminotransferase, mitochondrial: GOT2 (102093077).
* Links 2-Oxoglutarate + L-Tyrosine and L-Glutamate + 3-(4-Hydroxyphenyl)pyruvate. L-Tyrosine + 2-Oxoglutarate <=> 3-(4-Hydroxyphenyl)pyruvate + L-Glutamate (R00734, EC 2.6.1.1). Catalysed by aspartate aminotransferase, cytoplasmic: GOT1; aspartate aminotransferase, mitochondrial: GOT2.
* 2-Oxoglutarate => Succinyl-CoA. 2-Oxoglutarate + CoA + NAD+ <=> Succinyl-CoA + CO2 + NADH + H+ (R08549, EC 1.2.1.105). Catalysed by 2-oxoglutarate dehydrogenase E1 component: OGDH (102090775), OGDHL (102093181); dihydrolipoyl dehydrogenase: DLD (102096110); 2-oxoglutarate dehydrogenase E2 component (dihydrolipoamide succinyltransferase): DLST (102087026).
* 2-Oxoadipate => Glutaryl-CoA. 2-Oxoadipate + CoA + NAD+ <=> Glutaryl-CoA + CO2 + NADH + H+ (R01933, EC 1.2.1.-). Catalysed by dihydrolipoyl dehydrogenase: DLD; 2-oxoglutarate dehydrogenase E2 component (dihydrolipoamide succinyltransferase): DLST; 2-oxoadipate dehydrogenase E1 component: DHTKD1 (102086057).
* 2-Oxoadipate <=> L-2-Aminoadipate. L-2-Aminoadipate + 2-Oxoglutarate <=> 2-Oxoadipate + L-Glutamate (R01939, EC 2.6.1.39). Catalysed by kynurenine/2-aminoadipate aminotransferase: AADAT (102087961).
* Pyruvate => Acetyl-CoA. Pyruvate + CoA + NAD+ <=> Acetyl-CoA + CO2 + NADH + H+ (R00209, EC 1.2.1.104). Catalysed by pyruvate dehydrogenase E1 component subunit alpha: PDHA1 (102087787); pyruvate dehydrogenase E1 component subunit beta: PDHB (102084295); dihydrolipoyl dehydrogenase: DLD; pyruvate dehydrogenase E2 component (dihydrolipoyllysine-residue acetyltransferase): DLAT (102089430).
* 3-Methyl-2-oxobutanoic acid => 2-Methylpropanoyl-CoA. 3-Methyl-2-oxobutanoic acid + CoA + NAD+ <=> 2-Methylpropanoyl-CoA + CO2 + NADH + H+ (R01210, EC 1.2.1.25). Catalysed by 2-oxoisovalerate dehydrogenase E1 component subunit beta: BCKDHB (102097651); dihydrolipoyl dehydrogenase: DLD; 2-oxoisovalerate dehydrogenase E2 component (dihydrolipoyl transacylase): DBT (102092936).
* 2-Oxobutanoate <=> (S)-2-Aminobutanoate. (S)-2-Aminobutanoate + 2-Oxoglutarate <=> 2-Oxobutanoate + L-Glutamate (R10991, EC 2.6.1.42). Catalysed by branched-chain amino acid aminotransferase: BCAT1.
* 2-Oxobutanoate <=> (S)-2-Aminobutanoate. L-Alanine + 2-Oxobutanoate <=> Pyruvate + (S)-2-Aminobutanoate (R10992, EC 2.6.1.44). Catalysed by alanine-glyoxylate transaminase / (R)-3-amino-2-methylpropionate-pyruvate transaminase: AGXT2 (102087277).
* (S)-3-Methyl-2-oxopentanoic acid => (S)-2-Methylbutanoyl-CoA. (S)-3-Methyl-2-oxopentanoic acid + CoA + NAD+ <=> (S)-2-Methylbutanoyl-CoA + CO2 + NADH + H+ (R03171, EC 1.2.1.25). Catalysed by 2-oxoisovalerate dehydrogenase E1 component subunit beta: BCKDHB; dihydrolipoyl dehydrogenase: DLD; 2-oxoisovalerate dehydrogenase E2 component (dihydrolipoyl transacylase): DBT.
* Oxaloacetate <=> L-Aspartate. L-Aspartate + 2-Oxoglutarate <=> Oxaloacetate + L-Glutamate (R00355, EC 2.6.1.1). Catalysed by aspartate aminotransferase, cytoplasmic: GOT1; aspartate aminotransferase, mitochondrial: GOT2.
* 4-Methyl-2-oxopentanoate <=> L-Leucine. L-Leucine + 2-Oxoglutarate <=> 4-Methyl-2-oxopentanoate + L-Glutamate (R01090, EC 2.6.1.42). Catalysed by branched-chain amino acid aminotransferase: BCAT1.
* 4-Methyl-2-oxopentanoate => 3-Methylbutanoyl-CoA. 4-Methyl-2-oxopentanoate + CoA + NAD+ <=> 3-Methylbutanoyl-CoA + CO2 + NADH + H+ (R01651, EC 1.2.1.25). Catalysed by 2-oxoisovalerate dehydrogenase E1 component subunit beta: BCKDHB; dihydrolipoyl dehydrogenase: DLD; 2-oxoisovalerate dehydrogenase E2 component (dihydrolipoyl transacylase): DBT.
* L-Alanine <=> Pyruvate. L-Alanine + Glyoxylate <=> Pyruvate + Glycine (R00369, EC 2.6.1.44). Catalysed by alanine-glyoxylate transaminase / (R)-3-amino-2-methylpropionate-pyruvate transaminase: AGXT2; alanine-glyoxylate transaminase / serine-glyoxylate transaminase / serine-pyruvate transaminase: AGXT (102084145).
* Links 2-Oxo-5-methylthiopentanoic acid and Homomethionine. 2-Oxo-5-methylthiopentanoic acid + L-Amino acid <=> Homomethionine + 2-Oxo acid (R08622, EC 2.6.1.-). Catalysed by branched-chain amino acid aminotransferase: BCAT1.
* Links 2-Oxo-6-methylthiohexanoic acid and Dihomomethionine. 2-Oxo-6-methylthiohexanoic acid + L-Amino acid <=> Dihomomethionine + 2-Oxo acid (R08626, EC 2.6.1.-). Catalysed by branched-chain amino acid aminotransferase: BCAT1.

Modules complete in this genome:
* Citrate cycle, first carbon oxidation, oxaloacetate => 2-oxoglutarate (M00010)
* Citrate cycle, second carbon oxidation, 2-oxoglutarate => oxaloacetate (M00011)
* Pyruvate oxidation, pyruvate => acetyl-CoA (M00307)
